One subsystem of AGORA 1.03 Afipia birgiae 34632, a genome-scale metabolic model of Afipia birgiae 34632: 3 reactions and 2 genes.

1. salicylate,NADH:oxygen oxidoreductase
   4-Hydroxymethylsalicylate + 2 proton + Nicotinamide adenine dinucleotide - reduced + O2 <-> 4-Hydroxymethylcatechol + carbon dioxide + Water + Nicotinamide adenine dinucleotide  (cytosol)
   Genes: g.25402.CDS.1724 or g.25402.CDS.133

2. salicylate,NADH:oxygen oxidoreductase
   2 proton + m-Cresotic acid + Nicotinamide adenine dinucleotide - reduced + O2 -> 4-Methylcatechol + carbon dioxide + Water + Nicotinamide adenine dinucleotide  (cytosol)
   Genes: g.25402.CDS.1724 or g.25402.CDS.133

3. salicylate,NADH:oxygen oxidoreductase
   3-Methylsalicylate + 2 proton + Nicotinamide adenine dinucleotide - reduced + O2 -> 3-Methylcatechol + carbon dioxide + Water + Nicotinamide adenine dinucleotide  (cytosol)
   Genes: g.25402.CDS.133 or g.25402.CDS.1724

Genes: g.25402.CDS.1724, g.25402.CDS.133

Subsystem: Naphthalene degradation